One subsystem of SRR9206286.asm1 (Gibbons-Lab/2021_microbiome_course_data), a genome-scale metabolic model of an organism or community that the file does not name: 5 reactions and 3 genes.
The model file names no subsystems; reactions are grouped by the subsystem or pathway that their identifiers have in BiGG, VMH, KEGG or MetaCyc, so a group may be only a fragment of its pathway.

- ATP + Deamino-NAD+ + L-Glutamine + H2O → AMP + L-Glutamate + H+ + NAD+ + Diphosphate in the cytosol. Nicotinate-mononucleotide adenylyltransferase (EC 6.3.5.1), encoded by k141_158_111. Rhea 24384, 24385; KEGG R00257; MetaNetX MNXR97678.
- H2O + NMN → Phosphate + N Ribosylnicotinamide in the cytosol. Nicotinamide ribonucleotide phosphohydrolase (EC 3.1.3.-, 3.1.3.5), encoded by k141_181_31. Rhea 30815, 30816; KEGG R02323; MetaNetX MNXR101970.
- Phosphate + N Ribosylnicotinamide ⇌ H+ + Nicotinamide + Alpha-D-Ribose 1-phosphate in the cytosol. Purine nucleoside phosphorylase (EC 2.4.2.1), encoded by k141_116_10. KEGG R02294; MetaNetX MNXR103048.
- H+ + Nicotinate + Alpha-D-Ribose 1-phosphate → Nicotinate D-ribonucleoside + Phosphate in the cytosol. Nucleotide phosphatase (EC 2.4.2.1), encoded by k141_116_10. KEGG R02295; MetaNetX MNXR102011.
- H2O + Nicotinate D-ribonucleotide → Nicotinate D-ribonucleoside + Phosphate in the cytosol. 5'-nucleotidase (EC 3.1.3.-, 3.1.3.5), encoded by k141_181_31. Rhea 30935, 30936; KEGG R03346; MetaNetX MNXR102027.

Subsystem: NAD Metabolism